Pathway: Flagellar assembly - Pseudomonas putida HB3267
KEGG pathway ppuh02040
Organism: Pseudomonas putida HB3267 (Prokaryotes > Bacteria > other Gammaproteobacteria > Pseudomonas)
The steps and any description are KEGG's general ones. This genome's genes are matched to them by orthology.
Class: Cellular Processes > Cell motility

Genes:
fliE (B479_18710): flagellar hook-basal body protein FliE [K02408]
fliF (B479_18705): flagellar MS-ring protein [K02409]
fliG (B479_18700): flagellar motor switch protein G [K02410]
fliH (B479_18695): flagellar assembly protein H [K02411]
fliI (B479_18690): flagellum-specific ATP synthase [K02412; EC 7.4.2.8]
fliJ (B479_18685): flagellar biosynthesis chaperone [K02413]
B479_18665: flagellar hook-length control protein [K02414]
fliL (B479_18660): flagellar basal body-associated protein FliL [K02415]
B479_25590: flagellar basal body-associated protein FliL-like protein [K02415]
fliM (B479_18655): flagellar motor switch protein FliM [K02416]
fliN (B479_18650): flagellar motor switch protein [K02417]
B479_18645: flagellar protein FliO [K02418]
fliP (B479_18640): flagellar biosynthesis protein FliP [K02419]
fliQ (B479_18635): flagellar biosynthesis protein FliQ [K02420]
fliR (B479_18630): flagellar biosynthesis protein FliR [K02421]
flhA (B479_18620): flagellar biosynthesis protein FlhA [K02400]
flhB (B479_18625): flagellar biosynthesis protein FlhB [K02401]
flgA (B479_18870): flagellar basal body P-ring biosynthesis protein FlgA [K02386]
flgB (B479_18855): flagellar basal body rod protein FlgB [K02387]
flgC (B479_18850): flagellar basal body rod protein FlgC [K02388]
flgD (B479_18845): flagellar basal body rod modification protein [K02389]
flgE (B479_18840): flagellar hook protein FlgE [K02390]
flgF (B479_18830): flagellar basal body rod protein FlgF [K02391]
flgG (B479_18825): flagellar basal body rod protein FlgG [K02392]
flgH (B479_18820): flagellar basal body L-ring protein [K02393]
flgI (B479_18815): flagellar basal body P-ring protein [K02394]
flgJ (B479_18810): flagellar rod assembly protein/muramidase FlgJ [K02395]
flgK (B479_18805): flagellar hook-associated protein FlgK [K02396]
flgL (B479_18800): flagellar hook-associated protein FlgL [K02397]
B479_20890: OmpA/MotB domain-containing protein [K21218]
B479_18750: flagellin [K02406]
B479_18740: flagellar hook-associated 2 domain-containing protein [K02407]
fliS (B479_18735): flagellar protein FliS [K02422]
B479_18730: hypothetical protein [K02423]
motC (B479_18580): flagellar motor protein [K02556]
B479_23990: flagellar motor protein MotA [K02556]
B479_18575: flagellar motor protein MotD [K02557]
motB (B479_23985): flagellar motor protein MotB [K02557]
B479_18875: anti-sigma-28 factor FlgM [K02398]
B479_18880: FlgN family protein [K02399]
B479_01565: cystine transporter subunit [K02424]
B479_25270: periplasmic binding protein from ABC-type transporter [K02424]
B479_02415: RNA polymerase sigma factor RpoD [K03086]
B479_18725: sigma-54 dependent transcription regulator [K10941]
B479_05065: RNA polymerase factor sigma-54 [K03092]
B479_18715: Two component, sigma54 specific, Fis family transcriptional regulator [K10943]
fliA (B479_18605): flagellar biosynthesis sigma factor [K02405]
